Nitrogen metabolism in an organism or community that the file does not name
Subsystem of allOutput (diCenzo-GC/S_meliloti_pSymA_swapping), a genome-scale metabolic model of an organism or community that the file does not name. It holds 5 reactions and 19 genes.
The model file names no subsystems; reactions are grouped by the subsystem or pathway that their identifiers have in BiGG, VMH, KEGG or MetaCyc, so a group may be only a fragment of its pathway.

reaction | equation | compartment | EC | gene rule | PMID
rxn00102_c0: Carbonic acid hydro-lyase | H+ + H2CO3 ⇌ H2O + CO2 | cytosol | 4.2.1.1 | (Annotation_Ak83.CDS.14119 or Annotation_Ak83.CDS.8050) or (Annotation_Ak83.CDS.8168 or Annotation_Ak83.CDS.9113) | -
rxn00568_c0: ammonium-hydroxide:NADP+ oxidoreductase | 3 NADH + 5 H+ + Nitrite → 3 NAD + 2 H2O + NH3 | cytosol | 1.6.6.-, 1.7.1.15, 1.7.1.4 | Annotation_Ak83.CDS.10085 and Annotation_Ak83.CDS.10086 and Annotation_Ak83.CDS.10087 | -
rxn00569_c0: ammonium-hydroxide:NAD(P)+ oxidoreductase | 3 NADPH + 5 H+ + Nitrite → 3 NADP + 2 H2O + NH3 | cytosol | 1.7.1.4 | Annotation_Ak83.CDS.10086 or Annotation_Ak83.CDS.10087 | -
rxn05064_c0: carbamate hydro-lyase | 2 H+ + Carbamate ⇌ CO2 + NH3 | cytosol | 3.5.1.110, 4.2.1.104 | unknown gene (can also be spontaneous) | -
rxn06874_c0: nitrogenase | 16 H2O + 16 ATP + N2 + 8 Reducedferredoxin → 6 H+ + 16 Phosphate + 16 ADP + H2 + 2 cpdFixed + 8 Oxidizedferredoxin | cytosol | 1.18.6.1 | (Annotation_Ak83.CDS.8926 and Annotation_Ak83.CDS.8925 and Annotation_Ak83.CDS.8924 and Annotation_Ak83.CDS.8928 and Annotation_Ak83.CDS.8929 and Annotation_Ak83.CDS.8457 and Annotation_Ak83.CDS.8456 and Annotation_Ak83.CDS.8933 and Annotation_Ak83.CDS.8893) or ((Annotation_Ak83.CDS.9000 or Annotation_Ak83.CDS.12630 or Annotation_Ak83.CDS.7691)) | -